Organism: Mus musculus
Category: Metabolite Pathway / Metabolic

## Description
A triglyceride (TG, triacylglycerol, TAG, or triacylglyceride) is an ester derived from glycerol and three fatty acids. Triglycerides are the main constituents of body fat in humans and other animals, as well as vegetable fat. They are also present in the blood to enable the bidirectional transference of adipose fat and blood glucose from the liver, and are a major component of human skin oils. (Wikipedia) De novo biosynthesis of triglycerides is also known as the phosphatidic acid pathway, and it is mainly associated with the liver and adipose tissue. All membrane-localized enzymes are coloured dark green in the image. First, dihydroxyacetone phosphate (or glycerone phosphate) from glycolysis is used by the cytosolic enzyme glycerol-3-phosphate dehydrogenase [NAD(+)] to synthesize sn-glycerol 3-phosphate. Second, the mitochondrial outer membrane enzyme glycerol-3-phosphate acyltransferase esterifies an acyl-group to the sn-1 position of sn-glycerol 3-phosphate to form 1-acyl-sn-glycerol 3-phosphate (lysophosphatidic acid or LPA). The next three steps are localized to the endoplasmic reticulum membrane. The enzyme 1-acyl-sn-glycerol-3-phosphate acyltransferase converts LPA into phosphatidic acid (1,2-diacyl-sn-glycerol 3-phosphate) by esterifying an acyl-group to the sn-2 position of the glycerol backbone. Next, magnesium-dependent phosphatidate phosphatase catalyzes the conversion of phosphatidic acid into diacylglycerol. Last, the enzyme diacylglycerol O-acyltransferase synthesizes triacylglycerol from diacylglycerol and a fatty acyl-CoA.

## Proteins
Glycerol-3-phosphate dehydrogenase [NAD(+)], cytoplasmic (Gpd1, P13707); Glycerol-3-phosphate dehydrogenase [NAD(+)], cytoplasmic (Gpd1, Q5DTS5); Glycerol-3-phosphate acyltransferase; 1-acyl-sn-glycerol-3-phosphate acyltransferase

## Genes in the diagram
Gpam, Agpat1, Lpin1, Dgat1

## Metabolites
cis-Vaccenoyl-CoA; Coenzyme A; DG(18:1(9Z)/18:1(11Z)/0:0); Dihydroxyacetone phosphate; Docosadienoyl-CoA; Glycerol 3-phosphate; Hydrogen Ion; LysoPA(18:1(9Z)/0:0); NAD; NADH; Oleoyl-CoA; PA(18:1(9Z)/18:1(11Z)); Phosphate; TG(18:1(9Z)/18:1(11Z)/22:2(13Z,16Z)); Water

## Reactions among these elements
1. Dihydroxyacetone phosphate + NADH => Glycerol 3-phosphate + NAD; catalysed by Glycerol-3-phosphate dehydrogenase [NAD(+)], cytoplasmic (Gpd1)
2. Oleoyl-CoA + Glycerol 3-phosphate => Coenzyme A + LysoPA(18:1(9Z)/0:0); catalysed by Glycerol-3-phosphate acyltransferase (Gpam), glycerol-3-phosphate acyltransferase
3. LysoPA(18:1(9Z)/0:0) + cis-Vaccenoyl-CoA => Coenzyme A + PA(18:1(9Z)/18:1(11Z)); catalysed by 1-Acyl-sn-glycerol-3-phosphate acyltransferase
4. PA(18:1(9Z)/18:1(11Z)) + Water => DG(18:1(9Z)/18:1(11Z)/0:0) + Phosphate; catalysed by Phosphatidate phosphatase
5. DG(18:1(9Z)/18:1(11Z)/0:0) + Docosadienoyl-CoA => TG(18:1(9Z)/18:1(11Z)/22:2(13Z,16Z)) + Coenzyme A; catalysed by Diacylglycerol O-acyltransferase

## References
PMID 3027100, PMID 3755721, PMID 3015943, PMID 1721057, PMID 16682971, PMID 16141072, PMID 9299423, PMID 14656967, PMID 15367102, PMID 11792863, PMID 11138012, PMID 9789033

Pathway: De Novo Triacylglycerol Biosynthesis TG(18:1(9Z)/18:1(11Z)/22:2(13Z,16Z)) (SMP0135940)